One subsystem of LLm1 (Chrats-Melkonian/mi_cheese), a genome-scale metabolic model of an organism or community that the file does not name: 22 reactions and 23 genes.
The model file names no subsystems; reactions are grouped by the subsystem or pathway that their identifiers have in BiGG, VMH, KEGG or MetaCyc, so a group may be only a fragment of its pathway.

reaction | equation | compartment | EC | gene rule | PMID
Phosphoribosylaminoimidazole carboxylase (mutase rxn) | 5-amino-1-(5-phospho-D-ribosyl)imidazole-4-carboxylate <=> 5-phosphoribosyl-5-carboxyaminoimidazole | cytosol | 5.4.99.18 | CHCC10675_ID_11_15 | -
Aspartate carbamoyltransferase | L-Aspartate + Carbamoyl phosphate => N-Carbamoyl-L-aspartate + H+ + Phosphate | cytosol | 2.1.3.2 | CHCC10675_ID_29_14 | -
Dihydroorotase | (S)-Dihydroorotate + H2O <=> N-Carbamoyl-L-aspartate + H+ | cytosol | 3.5.2.3 | CHCC10675_ID_7_92 | -
CTP synthase (glutamine) | ATP + L-Glutamine + H2O + UTP => ADP + CTP + L-Glutamate + 2 H+ + Phosphate | cytosol | 6.3.4.2 | CHCC10675_ID_10_70 | -
Dihydoorotic acid dehydrogenase  irreversible | (S)-Dihydroorotate + O2 => Hydrogen peroxide + Orotate | cytosol | 1.3.99.11 | CHCC10675_ID_48_29 or (CHCC10675_ID_28_36 and CHCC10675_ID_28_37) | -
Orotate phosphoribosyltransferase | Orotidine 5'-phosphate + Diphosphate <=> Orotate + 5-Phospho-alpha-D-ribose 1-diphosphate | cytosol | 2.4.2.10 | CHCC10675_ID_7_93 | -
Glutamine phosphoribosyldiphosphate amidotransferase | L-Glutamine + H2O + 5-Phospho-alpha-D-ribose 1-diphosphate => L-Glutamate + Diphosphate + 5-Phospho-beta-D-ribosylamine | cytosol | 2.4.2.14 | CHCC10675_ID_48_3 | -
Phosphoribosylglycinamide synthase | ATP + Glycine + 5-Phospho-beta-D-ribosylamine <=> ADP + N1-(5-Phospho-D-ribosyl)glycinamide + H+ + Phosphate | cytosol | 6.3.4.13 | CHCC10675_ID_11_14 | -
Phosphoribosylglycinamide formyltransferase | 10-Formyltetrahydrofolate + N1-(5-Phospho-D-ribosyl)glycinamide <=> N2-Formyl-N1-(5-phospho-D-ribosyl)glycinamide + H+ + 5,6,7,8-Tetrahydrofolate | cytosol | 2.1.2.2 | CHCC10675_ID_11_4 | -
Phosphoribosylaminoimidazolecarboxamide formyltransferase | 10-Formyltetrahydrofolate + 5-Amino-1-(5-Phospho-D-ribosyl)imidazole-4-carboxamide <=> 5-Formamido-1-(5-phospho-D-ribosyl)imidazole-4-carboxamide + 5,6,7,8-Tetrahydrofolate | cytosol | 2.1.2.3 | CHCC10675_ID_11_10 | -
Orotidine-5'-phosphate decarboxylase | H+ + Orotidine 5'-phosphate => CO2 + UMP | cytosol | 4.1.1.23 | CHCC10675_ID_25_5 or CHCC10675_ID_28_35 | -
Phosphoribosylaminoimidazole synthase | ATP + 2-(Formamido)-N1-(5-phospho-D-ribosyl)acetamidine => ADP + 5-amino-1-(5-phospho-D-ribosyl)imidazole + 2 H+ + Phosphate | cytosol | 6.3.3.1 | CHCC10675_ID_11_3 | -
Phosphoribosylaminoimidazole carboxylase | 5-amino-1-(5-phospho-D-ribosyl)imidazole + ATP + Bicarbonate => 5-phosphoribosyl-5-carboxyaminoimidazole + ADP + H+ + Phosphate | cytosol | 6.3.4.18 | CHCC10675_ID_11_16 | -
Phosphoribosylaminoimidazolesuccinocarboxamide synthase | 5-amino-1-(5-phospho-D-ribosyl)imidazole-4-carboxylate + L-Aspartate + ATP => (S)-2-[5-Amino-1-(5-phospho-D-ribosyl)imidazole-4-carboxamido]succinate + ADP + H+ + Phosphate | cytosol | 6.3.2.6 | CHCC10675_ID_48_9 | -
Adenylosuccinate lyase | (S)-2-[5-Amino-1-(5-phospho-D-ribosyl)imidazole-4-carboxamido]succinate <=> 5-Amino-1-(5-Phospho-D-ribosyl)imidazole-4-carboxamide + Fumarate | cytosol | 4.3.2.2 | CHCC10675_ID_29_53 | -
Adenylsuccinate lyase | N6-(1,2-Dicarboxyethyl)-AMP <=> AMP + Fumarate | cytosol | 4.3.2.2 | CHCC10675_ID_29_53 | -
Fumarate dependent DHORD | (S)-Dihydroorotate + Fumarate => Orotate + Succinate | cytosol | 1.3.98.1 | CHCC10675_ID_48_29 | -
Adenylosuccinate synthase | L-Aspartate + GTP + IMP => N6-(1,2-Dicarboxyethyl)-AMP + GDP + 2 H+ + Phosphate | cytosol | 6.3.4.4 | CHCC10675_ID_22_30 | -
Guanylate kinase  GMPdATP | DATP + GMP <=> DADP + GDP | cytosol | 2.7.4.8 | CHCC10675_ID_50_28 | -
GMP reductase | GMP + 2 H+ + Nicotinamide adenine dinucleotide phosphate - reduced => IMP + Nicotinamide adenine dinucleotide phosphate + Ammonium | cytosol | 1.7.1.7 | CHCC10675_ID_7_14 | -
IMP dehydrogenase | H2O + IMP + Nicotinamide adenine dinucleotide => H+ + Nicotinamide adenine dinucleotide - reduced + Xanthosine 5'-phosphate | cytosol | 1.1.1.205 | CHCC10675_ID_32_197 | -
GMP synthase | ATP + L-Glutamine + H2O + Xanthosine 5'-phosphate => AMP + L-Glutamate + GMP + 2 H+ + Diphosphate | cytosol | 6.3.5.2 | CHCC10675_ID_11_41 | -

Genes: CHCC10675_ID_29_53, CHCC10675_ID_22_30, CHCC10675_ID_11_10, CHCC10675_ID_11_16, CHCC10675_ID_11_15, CHCC10675_ID_29_14, CHCC10675_ID_10_70, CHCC10675_ID_48_29, CHCC10675_ID_28_36, CHCC10675_ID_28_37, CHCC10675_ID_7_92, CHCC10675_ID_11_4, CHCC10675_ID_50_28, CHCC10675_ID_48_3, CHCC10675_ID_7_14, CHCC10675_ID_11_41, CHCC10675_ID_32_197, CHCC10675_ID_25_5, CHCC10675_ID_28_35, CHCC10675_ID_7_93, CHCC10675_ID_11_14, CHCC10675_ID_11_3, CHCC10675_ID_48_9

Subsystem: Purine and Pyrimidine Biosynthesis